. (ModelSEED/MicrobiomeNotebooks), a genome-scale metabolic model of Holdemanella biformis DSM 3989: subsystems with one or two reactions
The model file names no subsystems; reactions are grouped by the subsystem or pathway that their identifiers have in BiGG, VMH, KEGG or MetaCyc, so a group may be only a fragment of its pathway.

methylglyoxal degradation VI
1. (R)-Propane-1,2-diol:NAD+ oxidoreductase, EC 1.1.1.77
   NAD + (R)-1,2-Propanediol <-> NADH + H+ + D-Lactaldehyde  (cytosol)
   Genes: KJCAKO_06465

Benzoate degradation
1. (S)-3-Hydroxybutanoyl-CoA:NADP+ oxidoreductase, EC 1.1.1.157
   NADPH + H+ + Acetoacetyl-CoA -> NADP + (S)-3-Hydroxybutyryl-CoA  (cytosol)
   Genes: KJCAKO_03620
2. 4-Carboxymuconolactone carboxy-lyase, EC 4.1.1.44
   H+ + 4-Carboxymuconolactone -> CO2 + 3-oxoadipate-enol-lactone  (cytosol)
   Genes: KJCAKO_07795

S-adenosyl-L-methionine cycle I
1. S-ribosylhomocysteine lyase, EC 4.4.1.21
   S-Ribosylhomocysteine -> Homocysteine + 4-5-dihydroxy-2-3-pentanedione  (cytosol)
   Genes: KJCAKO_08150

superpathway of (Kdo)2-lipid A biosynthesis
1. D-arabinose-5-phosphate aldose-ketose-isomerase, EC 5.3.1.13
   D-Arabinose5-phosphate <-> D-Ribulose5-phosphate  (cytosol)
   Genes: KJCAKO_02375 or KJCAKO_08910

(aminomethyl)phosphonate degradation
1. diphosphate phosphohydrolase, EC 3.6.1.1
   H2O + PPi -> 2 Phosphate + H+  (cytosol)
   Genes: KJCAKO_07090 or KJCAKO_07625 or KJCAKO_07625

Phenylalanine metabolism
1. acetaldehyde:NAD+ oxidoreductase (CoA-acetylating), EC 1.2.1.10
   NAD + CoA + Acetaldehyde <-> NADH + Acetyl-CoA + H+  (cytosol)
   Genes: KJCAKO_04010 or KJCAKO_11140
2. L-Phenylalanine:2-oxoglutarate aminotransferase, EC 2.6.1.1, 2.6.1.5, 2.6.1.57
   2-Oxoglutarate + L-Phenylalanine <-> L-Glutamate + Phenylpyruvate  (cytosol)
   Genes: KJCAKO_05620 or KJCAKO_08045 or KJCAKO_08320 or KJCAKO_08335 or KJCAKO_09965 or KJCAKO_11185 or KJCAKO_08045 or KJCAKO_05620 or KJCAKO_06900

Cyanoamino acid metabolism
1. (5-Glutamyl)-peptide:amino-acid 5-glutamyltransferase, EC 2.3.2.2
   L-Glutamate + L-3-Cyanoalanine <-> H2O + gamma-Glutamyl-beta-cyanoalanine  (cytosol)
   Genes: KJCAKO_07495

L-lysine biosynthesis I
1. L-Aspartate-4-semialdehyde hydro-lyase (adding pyruvate and cyclizing), EC 4.2.1.52
   Pyruvate + L-Aspartate4-semialdehyde -> 2 H2O + H+ + Dihydrodipicolinate  (cytosol)
   Genes: KJCAKO_08890

glycerol degradation I
1. glycerol transport in/out via diffusion reversible
   Glycerol [cytosol] <-> Glycerol [extracellular]
   Genes: KJCAKO_01615

Carbon fixation in photosynthetic organisms
1. Sedoheptulose 1,7-bisphosphate D-glyceraldehyde-3-phosphate-lyase, EC 4.1.2.-, 4.1.2.13
   Sedoheptulose 1,7-bisphosphate <-> Glycerone-phosphate + D-Erythrose4-phosphate  (cytosol)
   Genes: KJCAKO_11840
2. D-Fructose 6-phosphate:D-glyceraldehyde-3-phosphate glycolaldehyde transferase, EC 2.2.1.1
   D-fructose-6-phosphate + Glyceraldehyde3-phosphate <-> D-Xylulose5-phosphate + D-Erythrose4-phosphate  (cytosol)
   Genes: KJCAKO_08810 or KJCAKO_08815 or KJCAKO_08875 or KJCAKO_10255 or KJCAKO_08810 or KJCAKO_08875 or KJCAKO_10255 or KJCAKO_08815 or KJCAKO_08880 or KJCAKO_10250

Ubiquinone and other terpenoid-quinone biosynthesis
1. 2-succinyl-6-hydroxy-2,4-cyclohexadiene-1-carboxylate synthase, EC 4.2.99.20
   2-Succinyl-5-enolpyruvyl-6-hydroxy-3-cyclohexene-1-carboxylate -> Pyruvate + SHCHC  (cytosol)
   Genes: KJCAKO_05480
2. L-Tyrosine:2-oxoglutarate aminotransferase, EC 2.6.1.1, 2.6.1.5, 2.6.1.57
   2-Oxoglutarate + L-Tyrosine <-> L-Glutamate + p-hydroxyphenylpyruvate  (cytosol)
   Genes: KJCAKO_05620 or KJCAKO_08045 or KJCAKO_08320 or KJCAKO_08335 or KJCAKO_09965 or KJCAKO_11185 or KJCAKO_08045 or KJCAKO_05620 or KJCAKO_06900

rubber biosynthesis
1. Farnesyl diphosphate:Isopentenyl diphosphate farnesyl cistransferase, EC 2.5.1.-
   Isopentenyldiphosphate + Farnesyldiphosphate -> PPi + H+ + trans,trans,cis-Geranylgeranyl diphosphate  (cytosol)
   Genes: KJCAKO_06640

Butanoate metabolism
1. rxn02527, EC 1.1.1.-
   NADH + H+ + Butanal -> NAD + n-Butanol  (cytosol)
   Genes: KJCAKO_00760
2. Acetoacetate:CoA ligase (AMP-forming), EC 6.2.1.16
   ATP + CoA + Acetoacetate -> PPi + AMP + H+ + Acetoacetyl-CoA  (cytosol)
   Genes: KJCAKO_02955

glycerol degradation V
1. Phosphoenolpyruvate:glycerone phosphotransferase, EC 2.7.1.121
   Phosphoenolpyruvate + Glycerone <-> Pyruvate + Glycerone-phosphate  (cytosol)
   Genes: KJCAKO_05630

vancomycin resistance I
1. D-Ala-D-Ala dipeptidase, EC 3.4.13.22, 3.4.17.14
   H2O + Ala-Ala <-> 2 D-Alanine  (cytosol)
   Genes: KJCAKO_06395

ophiobolin F biosynthesis
1. geranylgeranyl-diphosphate:isopentenyl-diphosphate transtransferase, EC 2.5.1.81
   Isopentenyldiphosphate + Geranylgeranyl diphosphate -> PPi + H+ + pendp  (cytosol)
   Genes: KJCAKO_06260

Sulfur metabolism
1. adenosine 3',5'-bisphosphate,sulfite:oxidized-thioredoxin oxidoreductase (3'-phosphoadenosine-5'-phosphosulfate -forming), EC 1.8.4.8
   3-phosphoadenylylsulfate + trdrd -> Adenosine 3-5-bisphosphate + H+ + Sulfite + trdox  (cytosol)
   Genes: KJCAKO_09160

enterobacterial common antigen biosynthesis
1. UDP-N-acetyl-D-glucosamine:undecaprenyl-phosphate N-acetyl-D-glucosamine phosphotransferase, EC 2.7.8.33
   UDP-N-acetylglucosamine + Undecaprenylphosphate <-> UMP + Undecaprenyl diphospho N-acetyl-glucosamine  (cytosol)
   Genes: KJCAKO_10205

Selenocompound metabolism
1. ATP:selenide, water phosphotransferase, EC 2.7.9.3
   H2O + ATP + Selenide -> Phosphate + AMP + 2 H+ + Selenophosphate  (cytosol)
   Genes: KJCAKO_08255

long-chain fatty acid activation
1. acyl-coenzyme A ligase, EC 6.2.1.3
   ATP + CoA + ocdca -> PPi + AMP + H+ + strcoa  (cytosol)
   Genes: KJCAKO_02955
2. acyl-coenzyme A ligase, EC 6.2.1.3
   ATP + CoA + Myristic acid -> PPi + AMP + H+ + Myristoyl-CoA  (cytosol)
   Genes: KJCAKO_02955

Pentose and glucuronate interconversions
1. L-Arabitol:NADP+ 1-oxidoreductase, EC 1.1.1.21
   NADP + L-Lyxitol <-> NADPH + H+ + L-Arabinose  (cytosol)
   Genes: KJCAKO_07790
2. UDP-glucose:NAD+ 6-oxidoreductase, EC 1.1.1.22
   H2O + 2 NAD + UDP-glucose -> 2 NADH + 3 H+ + UDPglucuronate  (cytosol)

Aminobenzoate degradation
1. 4-Nitrophenyl phosphate phosphohydrolase, EC 3.1.3.1, 3.1.3.2, 3.1.3.41
   H2O + 4-Nitrophenyl phosphate -> Phosphate + PNP  (cytosol)
   Genes: KJCAKO_05565

sedoheptulose bisphosphate bypass
1. ATP:Sedoheptulose 7-phosphate 1-phosphotransferase, EC 2.7.1.11
   ATP + Sedoheptulose7-phosphate -> ADP + H+ + Sedoheptulose 1,7-bisphosphate  (cytosol)
   Genes: KJCAKO_11435

lactate biosynthesis (archaea)
1. RXN-8075
   Glyceraldehyde3-phosphate -> Phosphate + enolaldehyde  (cytosol)
   Genes: KJCAKO_01265

cytidylyl molybdenum cofactor biosynthesis
1. molybdenum cofactor cytidylyltransferase, EC 2.7.7.76
   CTP + Mo-molybdopterin <-> PPi + MCD  (cytosol)
   Genes: KJCAKO_11300

S-methyl-5'-thioadenosine degradation III
1. S-methyl-5'-thioadenosine amidohydrolase, EC 3.5.4.31
   H2O + H+ + 5-Methylthioadenosine <-> NH3 + 5'-Deoxy-5'-methylthioinosine  (cytosol)
   Genes: KJCAKO_08315 or KJCAKO_08315

thiamine diphosphate biosynthesis I (E. coli)
1. thiamin phosphate synthase, EC 2.5.1.3
   2 H+ + 4-Amino-2-methyl-5-diphosphomethylpyrimidine + (2R,5Z)-4-methyl-5-[2-(phosphonatooxy)ethylidene]-2,5-dihydro-1,3-thiazole-2-carboxylate -> CO2 + PPi + Thiamine phosphate  (cytosol)
   Genes: KJCAKO_04415

methylerythritol phosphate pathway I
1. [c0], EC 1.17.7.3
   H2O + 1-Hydroxy-2-methyl-2-butenyl 4-diphosphate + Oxidized-flavodoxins <-> 2 H+ + 2-C-methyl-D-erythritol2-4-cyclodiphosphate + Reduced-flavodoxins  (cytosol)
   Genes: KJCAKO_03410

Entner-Doudoroff pathway III (semi-phosphorylative)
1. RXN-3443, EC 1.2.1.3
   H2O + NAD + Glyceraldehyde3-phosphate -> NADH + 2 H+ + 3-Phosphoglycerate  (cytosol)
   Genes: KJCAKO_11145

thioredoxin pathway
1. NADPH-thioredoxin reductase, EC 1.8.1.9
   NADP + Red-Thioredoxin <-> NADPH + H+ + Ox-Thioredoxin  (cytosol)
   Genes: KJCAKO_09285

thiazole biosynthesis I (facultative anaerobic bacteria)
1. [c0]
   C15812 + Adenylated-ThiS-Proteins + 2 Reducedferredoxin -> AMP + Sulfur-Carrier-Proteins-ThiI + C-terminal Gly-NH-CH(2)-C(O)SH residue + 2 Oxidizedferredoxin  (cytosol)
   Genes: KJCAKO_01385

glycogen degradation I
1. maltodextrin phosphorylase, EC 2.4.1.1
   Phosphate + Maltotetraose <-> Glucose-1-phosphate + Amylotriose  (cytosol)
   Genes: KJCAKO_02090

thiazole component of thiamine diphosphate biosynthesis I
1. cysteine:[ThiI sulfur-carrier protein]-L-cysteine sulfurtransferase desulfurase
   L-Cysteine + Sulfur-Carrier-Proteins-ThiI -> L-Alanine + C15812  (cytosol)
   Genes: (KJCAKO_01380 or KJCAKO_05150 or KJCAKO_08240) and KJCAKO_05150

tetrahydromethanopterin biosynthesis
1. [c0], EC 4.3.2.-
   4-(beta-D-ribofuranosyl)-N-succinylaminobenzene 5'-phosphate <-> Fumarate + (1S)-1-(4-aminophenyl)-1,4-anhydro-5-O-phosphonato-D-ribitol  (cytosol)
   Genes: KJCAKO_03810

Tryptophan metabolism
1. rxn02989
   2-Amino-3-carboxymuconate semialdehyde -> H2O + Quinolinate  (cytosol)

aminopropanol phosphate biosynthesis II
1. L-2-amino-3-oxobutanoate decarboxylation (spontaneous)
   H+ + L-2-Amino-acetoacetate -> CO2 + Aminoacetone  (cytosol)

L-lysine degradation VII
1. RXN-8243
   H2O2 + 2-Oxo-6-aminocaproate -> H2O + CO2 + 5-Aminopentanoate  (cytosol)

coenzyme M biosynthesis I
1. sulfomethyl thiazolidine synthase
   Sulfoacetaldehyde + L-Cysteine -> 2-(sulfomethyl)thiazolidine-4-carboxylic acid + H2O  (cytosol)
2. coenzyme M synthase
   sulfoethylcysteine + H2O -> NH3 + Pyruvate + CoM  (cytosol)

Inositol phosphate metabolism
1. 1D-myo-Inositol 1-phosphate phosphohydrolase, EC 3.1.3.25
   Inositol 1-phosphate + H2O -> L-Inositol + Phosphate  (cytosol)

superpathway of chorismate metabolism
1. GTP 7,8-8,9-dihydrolase, EC 3.5.4.16
   H2O + GTP -> 7,8-Dihydroneopterin 3'-triphosphate + Formate + H+  (cytosol)

Tyrosine metabolism
1. L-tyrosine carboxy-lyase (tyramine-forming), EC 4.1.1.25, 4.1.1.28
   H+ + L-Tyrosine -> Tyramine + CO2  (cytosol)

1D-myo-inositol hexakisphosphate biosynthesis III (Spirodela polyrrhiza)
1. ATP:1D-myo-inositol 3-phosphotransferase, EC 2.7.1.64
   ATP + L-Inositol -> Inositol 3-phosphate + ADP + H+  (cytosol)

archaetidylinositol biosynthesis
1. rxn44994_c0, EC 2.7.8.39
   Inositol 3-phosphate + 5'-O-[({[(2S)-2,3-bis{[(3R,7R,11R)-3,7,11,15-tetramethylhexadecyl]oxy}propoxy]phosphinato}oxy)phosphinato]cytidine -> CMP + H+ + (2S)-2,3-bis{[(3R,7R,11R)-3,7,11,15-tetramethylhexadecyl]oxy}propyl (1S,2R,3S,4S,5R,6R)-2,3,4,6-tetrahydroxy-5-(phosphonatooxy)cyclohexyl phosphate  (cytosol)
2. rxn47256_c0
   H2O + (2S)-2,3-bis{[(3R,7R,11R)-3,7,11,15-tetramethylhexadecyl]oxy}propyl (1S,2R,3S,4S,5R,6R)-2,3,4,6-tetrahydroxy-5-(phosphonatooxy)cyclohexyl phosphate -> Phosphate + 2,3-O-diphytanyl-sn-glycero-1-phospho-myo-inositol  (cytosol)